Organism: Rattus norvegicus
Category: Metabolite Pathway / Metabolic

## Description
A triglyceride (TG, triacylglycerol, TAG, or triacylglyceride) is an ester derived from glycerol and three fatty acids. Triglycerides are the main constituents of body fat in humans and other animals, as well as vegetable fat. They are also present in the blood to enable the bidirectional transference of adipose fat and blood glucose from the liver, and are a major component of human skin oils (Wikipedia). De novo biosynthesis of triglycerides is also known as the phosphatidic acid pathway, and it is mainly associated with the liver and adipose tissue. All membrane-localized enzymes are coloured dark green in the image. First, dihydroxyacetone phosphate (or glycerone phosphate) from glycolysis is used by the cytosolic enzyme glycerol-3-phosphate dehydrogenase [NAD(+)] to synthesize sn-glycerol 3-phosphate. Second, the mitochondrial outer membrane enzyme glycerol-3-phosphate acyltransferase esterifies an acyl-group to the sn-1 position of sn-glycerol 3-phosphate to form 1-acyl-sn-glycerol 3-phosphate (lysophosphatidic acid or LPA). The next three steps are localized to the endoplasmic reticulum membrane. The enzyme 1-acyl-sn-glycerol-3-phosphate acyltransferase converts LPA into phosphatidic acid (1,2-diacyl-sn-glycerol 3-phosphate) by esterifying an acyl-group to the sn-2 position of the glycerol backbone. Next, magnesium-dependent phosphatidate phosphatase catalyzes the conversion of phosphatidic acid into diacylglycerol. Last, the enzyme diacylglycerol O-acyltransferase synthesizes triacylglycerol from diacylglycerol and a fatty acyl-CoA.

## Reactions and transport
1. NADH + Dihydroxyacetone phosphate + Hydrogen Ion => NAD + Glycerol 3-phosphate; enzyme: Glycerol-3-phosphate dehydrogenase [NAD(+)], cytoplasmic (Gpd1l)
2. Docosanoyl-CoA + Glycerol 3-phosphate => Coenzyme A + LPA(22:0/0:0); enzyme: Glycerol-3-phosphate acyltransferase 2, mitochondrial (Gpat2)
3. Transport: LPA(22:0/0:0) [Mitochondrial Outer Membrane] => LPA(22:0/0:0) [Endoplasmic Reticulum Membrane]
4. Pentadecanoyl-CoA + LPA(22:0/0:0) => Coenzyme A + PA(22:0/15:0); enzyme: 1-acylglycerol-3-phosphate O-acyltransferase 1
5. Water + PA(22:0/15:0) => DG(22:0/15:0/0:0) + Phosphate; enzyme: Lipin 2
6. DG(22:0/15:0/0:0) + Decanoyl-CoA => Coenzyme A + TG(22:0/15:0/10:0); enzyme: Diacylglycerol O-acyltransferase (Dgat1)

## Linked pathways
Glycolysis via Dihydroxyacetone phosphate

## Proteins
Glycerol-3-phosphate dehydrogenase [NAD(+)] (Gpd1l, D3ZAP9); Glycerol-3-phosphate acyltransferase 2, mitochondrial (Gpat2, D3ZI76); 1-acylglycerol-3-phosphate O-acyltransferase 1; Lipin 2; Diacylglycerol O-acyltransferase 1 (Dgat1, Q9ERM3)

## Metabolites
Coenzyme A; DG(22:0/15:0/0:0); Decanoyl-CoA; Dihydroxyacetone phosphate; Docosanoyl-CoA; Glycerol 3-phosphate; Hydrogen Ion; LPA(22:0/0:0); NAD; NADH; PA(22:0/15:0); Pentadecanoyl-CoA; Phosphate; TG(22:0/15:0/10:0); Water

## References
PMID 15057822, PMID 22673903

Pathway: De Novo Triacylglycerol Biosynthesis TG(22:0/15:0/10:0) (SMP0104728, PW105769)